A KEGG organism pathway
Organism: Serratia sp. HRI (Prokaryotes > Bacteria > Enterobacteria > Serratia)
The steps and any description are KEGG's general ones. This genome's genes are matched to them by orthology.
Only part of this genome's gene assignments is listed here.

## Reaction sequence 1
1. Pyruvate => (S)-2-Acetolactate. (S)-2-Acetolactate + CO2 <=> 2 Pyruvate (R00226, EC 2.2.1.6). Catalysed by acetolactate synthase I/II/III large subunit: ilvI (GF111_09330), ilvB (GF111_09405), ilvG (GF111_13735), GF111_17050, alsS (GF111_19890); acetolactate synthase I/III small subunit: ilvN (GF111_09325), ilvN (GF111_09410); acetolactate synthase II small subunit: ilvM (GF111_13740).
2. (S)-2-Acetolactate <=> 3-Hydroxy-3-methyl-2-oxobutanoic acid (R05071, EC 1.1.1.86). Catalysed by ketol-acid reductoisomerase: ilvC (GF111_13775).
3. 3-Hydroxy-3-methyl-2-oxobutanoic acid <=> (R)-2,3-Dihydroxy-3-methylbutanoate. (R)-2,3-Dihydroxy-3-methylbutanoate + NADP+ <=> 3-Hydroxy-3-methyl-2-oxobutanoic acid + NADPH + H+ (R04440, EC 1.1.1.86). Catalysed by ketol-acid reductoisomerase: ilvC.
* Alternative to steps 2-3: (S)-2-Acetolactate => (R)-2,3-Dihydroxy-3-methylbutanoate. (R)-2,3-Dihydroxy-3-methylbutanoate + NADP+ <=> (S)-2-Acetolactate + NADPH + H+ (R04439, EC 1.1.1.86). Catalysed by ketol-acid reductoisomerase: ilvC.
4. (R)-2,3-Dihydroxy-3-methylbutanoate => 3-Methyl-2-oxobutanoic acid. (R)-2,3-Dihydroxy-3-methylbutanoate <=> 3-Methyl-2-oxobutanoic acid + H2O (R04441, EC 4.2.1.9). Catalysed by dihydroxy-acid dehydratase: ilvD (GF111_13750).
5. 3-Methyl-2-oxobutanoic acid => L-Valine. L-Valine + 2-Oxoglutarate <=> 3-Methyl-2-oxobutanoic acid + L-Glutamate (R01214, EC 2.6.1.42). Catalysed by branched-chain amino acid aminotransferase: GF111_13745.
6. New starting compound: 2-Oxobutanoate => (S)-2-Aceto-2-hydroxybutanoate. Pyruvate + 2-Oxobutanoate <=> (S)-2-Aceto-2-hydroxybutanoate + CO2 (R08648, EC 2.2.1.6). Catalysed by acetolactate synthase I/II/III large subunit: ilvI, ilvB, ilvG, GF111_17050, alsS; acetolactate synthase I/III small subunit: ilvN; acetolactate synthase II small subunit: ilvM.
7. (S)-2-Aceto-2-hydroxybutanoate <=> (R)-3-Hydroxy-3-methyl-2-oxopentanoate (R05069, EC 1.1.1.86). Catalysed by ketol-acid reductoisomerase: ilvC.
8. (R)-3-Hydroxy-3-methyl-2-oxopentanoate <=> (R)-2,3-Dihydroxy-3-methylpentanoate. (R)-2,3-Dihydroxy-3-methylpentanoate + NADP+ <=> (R)-3-Hydroxy-3-methyl-2-oxopentanoate + NADPH + H+ (R05068, EC 1.1.1.86). Catalysed by ketol-acid reductoisomerase: ilvC.
9. (R)-2,3-Dihydroxy-3-methylpentanoate => (S)-3-Methyl-2-oxopentanoic acid. (R)-2,3-Dihydroxy-3-methylpentanoate <=> (S)-3-Methyl-2-oxopentanoic acid + H2O (R05070, EC 4.2.1.9). Catalysed by dihydroxy-acid dehydratase: ilvD.
10. (S)-3-Methyl-2-oxopentanoic acid => L-Isoleucine. L-Isoleucine + 2-Oxoglutarate <=> (S)-3-Methyl-2-oxopentanoic acid + L-Glutamate (R02199, EC 2.6.1.42). Catalysed by branched-chain amino acid aminotransferase: GF111_13745.

## Reaction sequence 2
1. 3-Methyl-2-oxobutanoic acid + Acetyl-CoA => alpha-Isopropylmalate. alpha-Isopropylmalate + CoA <=> Acetyl-CoA + 3-Methyl-2-oxobutanoic acid + H2O (R01213, EC 2.3.3.13). Catalysed by 2-isopropylmalate synthase: leuA (GF111_03170), leuA (GF111_09345).
2. alpha-Isopropylmalate <=> (2R,3S)-3-Isopropylmalate. alpha-Isopropylmalate <=> 2-Isopropylmaleate + H2O (R03968, EC 4.2.1.33). Catalysed by 3-isopropylmalate/(R)-2-methylmalate dehydratase large subunit: leuC (GF111_09355); 3-isopropylmalate/(R)-2-methylmalate dehydratase small subunit: leuD (GF111_09360). Then: (2R,3S)-3-Isopropylmalate <=> 2-Isopropylmaleate + H2O (R04001, EC 4.2.1.33). Catalysed by 3-isopropylmalate/(R)-2-methylmalate dehydratase large subunit: leuC; 3-isopropylmalate/(R)-2-methylmalate dehydratase small subunit: leuD.
3. (2R,3S)-3-Isopropylmalate => 4-Methyl-2-oxopentanoate. (2R,3S)-3-Isopropylmalate + NAD+ <=> (2S)-2-Isopropyl-3-oxosuccinate + NADH + H+ (R04426, EC 1.1.1.85). Catalysed by 3-isopropylmalate dehydrogenase: leuB (GF111_09350). Then: 4-Methyl-2-oxopentanoate + CO2 <=> (2S)-2-Isopropyl-3-oxosuccinate (R01652). Non-enzymatic.

## Reaction sequence 3 (genes listed for only part of it)
1. Pyruvate => (R)-2-Methylmalate. Reaction R07399.
2. (R)-2-Methylmalate => 2-Methylmaleate. (R)-2-Methylmalate <=> 2-Methylmaleate + H2O (R03896, EC 4.2.1.35). Catalysed by 3-isopropylmalate/(R)-2-methylmalate dehydratase large subunit: leuC; 3-isopropylmalate/(R)-2-methylmalate dehydratase small subunit: leuD.
3. 2-Methylmaleate => D-erythro-3-Methylmalate. 2-Methylmaleate + H2O <=> D-erythro-3-Methylmalate (R03898, EC 4.2.1.35). Catalysed by 3-isopropylmalate/(R)-2-methylmalate dehydratase large subunit: leuC; 3-isopropylmalate/(R)-2-methylmalate dehydratase small subunit: leuD.
4. D-erythro-3-Methylmalate => 2-Oxobutanoate. 2-Oxobutanoate + CO2 + NADH + H+ <=> D-erythro-3-Methylmalate + NAD+ (R00994, EC 1.1.1.85). Catalysed by 3-isopropylmalate dehydrogenase: leuB.

## Further reactions
* L-Threonine => 2-Oxobutanoate. L-Threonine <=> 2-Oxobutanoate + Ammonia (R00996, EC 4.3.1.19). Catalysed by threonine dehydratase: GF111_12810, ilvA (GF111_13755).
* 3-Methyl-2-oxobutanoic acid <=> L-Valine. L-Valine + Pyruvate <=> 3-Methyl-2-oxobutanoic acid + L-Alanine (R01215, EC 2.6.1.66). Catalysed by valine--pyruvate aminotransferase: GF111_12765; alanine-synthesizing transaminase: GF111_20620.
* L-Leucine <=> 4-Methyl-2-oxopentanoate. L-Leucine + 2-Oxoglutarate <=> 4-Methyl-2-oxopentanoate + L-Glutamate (R01090, EC 2.6.1.42). Catalysed by branched-chain amino acid aminotransferase: GF111_13745.

This pathway is Valine, leucine and isoleucine biosynthesis - Serratia sp. HRI.
KEGG pathway serh00290
Class: Metabolism > Amino acid metabolism

## Modules complete in this genome
* Valine/isoleucine biosynthesis, pyruvate => valine / 2-oxobutanoate => isoleucine (M00019)
* Isoleucine biosynthesis, threonine => 2-oxobutanoate => isoleucine (M00570)
* Leucine biosynthesis, 2-oxoisovalerate => 2-oxoisocaproate (M00432)
